filtered-Reactions.tbl (DriesClose/Validation-PaRMMoSaHN): pyruvate fermentation to (R)-acetoin I
Organism: an organism or community that the file does not name
8 reactions and 2 genes.

- NAD + (-)-acetoin <=> H+ + NADH + DTYL in the cytosol. (R)-Acetoin:NAD+ oxidoreductase (EC 1.1.1.303), no gene assigned.
- 2 Pyruvate + H+ => CO2 + ALCTT in the cytosol. pyruvate:pyruvate acetaldehydetransferase (decarboxylating) (EC 2.2.1.6, 4.1.3.18), encoded by OCPOBL_03995 or OCPOBL_27655. KEGG R00006; MetaNetX MNXR106335.
- ALCTT + TPP <=> Pyruvate + 2-Hydroxyethyl-ThPP in the cytosol. 2-Acetolactate pyruvate-lyase (carboxylating) (EC 2.2.1.6, 4.1.3.18), encoded by OCPOBL_03995 or OCPOBL_27655. KEGG R03050; MetaNetX MNXR107912.
- Pyruvate + H+ + TPP => CO2 + 2-Hydroxyethyl-ThPP in the cytosol. pyruvate:thiamin diphosphate acetaldehydetransferase (decarboxylating) (EC 2.2.1.6, 4.1.3.18), encoded by OCPOBL_03995 or OCPOBL_27655. KEGG R00014; MetaNetX MNXR102428.
- 2-Hydroxyethyl-ThPP + 2-Oxobutyrate <=> TPP + 2-Aceto-2-hydroxybutanoate in the cytosol. (S)-2-Aceto-2-hydroxybutanoate pyruvate-lyase (carboxylating) (EC 2.2.1.6, 4.1.3.18), encoded by OCPOBL_03995 or OCPOBL_27655.
- TPP + (2S)-2-hydroxy-2-methyl-3-oxobutanoate <=> Pyruvate + 2-Hydroxyethyl-ThPP in the cytosol. (S)-2-Acetolactate pyruvate-lyase (carboxylating) (EC 2.2.1.6, 4.1.3.18), encoded by OCPOBL_03995 or OCPOBL_27655.
- Pyruvate + H+ + 2-Oxobutyrate => CO2 + 2-Aceto-2-hydroxybutanoate in the cytosol. pyruvate:2-oxobutanoate acetaldehydetransferase (decarboxylating) (EC 2.2.1.6, 4.1.3.18), encoded by OCPOBL_03995 or OCPOBL_27655.
- 2 Pyruvate + H+ => CO2 + (2S)-2-hydroxy-2-methyl-3-oxobutanoate in the cytosol. pyruvate:pyruvate acetaldehydetransferase (decarboxylating) (EC 2.2.1.6, 4.1.3.18), encoded by OCPOBL_03995 or OCPOBL_27655.